One subsystem of SRR9205976.asm1 (Gibbons-Lab/2021_microbiome_course_data), a genome-scale metabolic model of an organism or community that the file does not name: 12 reactions and 12 genes.
The model file names no subsystems; reactions are grouped by the subsystem or pathway that their identifiers have in BiGG, VMH, KEGG or MetaCyc, so a group may be only a fragment of its pathway.

1. Aconitate hydratase, EC 4.2.1.3
   Citrate <=> Isocitrate  (cytosol)
   Genes: k141_50_36 or (k141_50_36 and k141_50_37)

2. Aconitase (half-reaction B, Isocitrate hydro-lyase), EC 4.2.1.3
   Cis-Aconitate + H2O <=> Isocitrate  (cytosol)
   Genes: k141_50_36

3. Isocitrate dehydrogenase (NADP), EC 1.1.1.42
   Isocitrate + NADP+ <=> 2-Oxoglutarate + CO2 + NADPH  (cytosol)
   Genes: k141_50_34

4. 2-Oxogluterate dehydrogenase, EC 1.2.1.52, 1.2.4.2, 1.8.1.4, 2.3.1.61
   2-Oxoglutarate + CoA + NAD+ => CO2 + NADH + Succinyl-CoA  (cytosol)
   Genes: k141_49_3 or k141_60_171 or (k141_49_3 and k141_60_171)

5. MNXR84838
   2-Oxoglutarate + CoA + 2 Oxidized ferredoxin => CO2 + 2 Reduced ferredoxin + H+ + Succinyl-CoA  (cytosol)
   Genes: k141_26_261 and k141_26_262

6. Aconitase (half-reaction A, Citrate hydro-lyase), EC 4.2.1.3
   Citrate <=> Cis-Aconitate + H2O  (cytosol)
   Genes: k141_50_36

7. FRD, EC 1.3.5.1
   FADH2 + Fumarate => FAD + Succinate  (cytosol)
   Genes: k141_25_375

8. Fumarate reductase
   Fumarate + Menaquinol 8 => Menaquinone 8 + Succinate  (cytosol)
   Genes: k141_25_375 or k141_5_105 or (k141_25_375 and k141_5_105)

9. Fumarate reductase, EC 1.3.99.1
   2-Demethylmenaquinol 8 + Fumarate => 2-Demethylmenaquinone 8 + Succinate  (cytosol)
   Genes: k141_25_375 or k141_5_105 or (k141_25_375 and k141_5_105)

10. Fumarase, EC 4.2.1.2
   Fumarate + H2O <=> L-Malate  (cytosol)
   Genes: k141_25_294 or k141_60_175

11. Malate dehydrogenase, EC 1.1.1.299, 1.1.1.37
   L-Malate + NAD+ <=> H+ + NADH + Oxaloacetate  (cytosol)
   Genes: k141_25_402

12. Succinate dehydrogenase, EC 1.3.5.1
   FADH2 + Fumarate => FAD + Succinate  (cytosol)
   Genes: k141_25_375 or k141_5_105

Subsystem: Citric Acid Cycle